AGORA2 Yersinia enterocolitica NFO: Transport, periplasmatic (part 2 of 2)
Organism: Yersinia enterocolitica NFO
329 reactions.

165. Glycyl-L-methionine diffusion extracellular to periplasm
   Glycyl-L-methionine [extracellular space] <-> Glycyl-L-methionine [periplasm]

166. Glycyl-L-methionine transport via ABC system, periplasmatic
   ATP [cytosol] + Glycyl-L-methionine [periplasm] + H2O [cytosol] -> ADP [cytosol] + Glycyl-L-methionine [cytosol] + H+ [cytosol] + phosphate [cytosol]

167. Glycylphenylalanine diffusion extracellular to periplasm
   Glycylphenylalanine [extracellular space] <-> Glycylphenylalanine [periplasm]

168. Glycyl-L-phenylalanine transport via ABC system, periplasmatic
   ATP [cytosol] + Glycylphenylalanine [periplasm] + H2O [cytosol] -> ADP [cytosol] + Glycylphenylalanine [cytosol] + H+ [cytosol] + phosphate [cytosol]

169. Glycylproline diffusion extracellular to periplasm
   Glycylproline [extracellular space] <-> Glycylproline [periplasm]

170. Glycyl-L-proline transport via ABC system, periplasmatic
   ATP [cytosol] + Glycylproline [periplasm] + H2O [cytosol] -> ADP [cytosol] + Glycylproline [cytosol] + H+ [cytosol] + phosphate [cytosol]

171. Glycyl-L-tyrosine diffusion extracellular to periplasm
   Glycyl-L-tyrosine [extracellular space] <-> Glycyl-L-tyrosine [periplasm]

172. Glycyl-L-tyrosine transport via ABC system, periplasmatic
   ATP [cytosol] + Glycyl-L-tyrosine [periplasm] + H2O [cytosol] -> ADP [cytosol] + Glycyl-L-tyrosine [cytosol] + H+ [cytosol] + phosphate [cytosol]

173. Glycine diffusion extracellular to periplasm
   Glycine [extracellular space] <-> Glycine [periplasm]

174. Glycine Reversible Transport via Proton Symport, periplasmatic
   Glycine [periplasm] + H+ [periplasm] <-> Glycine [cytosol] + H+ [cytosol]

175. Water diffusion extracellular to periplasm
   H2O [extracellular space] <-> H2O [periplasm]

176. H2O Transport via Diffusion, periplasmatic
   H2O [periplasm] <-> H2O [cytosol]

177. Hexadecanoate (n-C16:0) diffusion extracellular to periplasm
   Hexadecanoate (n-C16:0) [extracellular space] <-> Hexadecanoate (n-C16:0) [periplasm]

178. Hexadecanoate transport via proton symport, periplasmatic
   H+ [periplasm] + Hexadecanoate (n-C16:0) [periplasm] -> H+ [cytosol] + Hexadecanoate (n-C16:0) [cytosol]

179. Mercury (Hg+2) ABC transporter, periplasmatic
   ATP [cytosol] + H2O [cytosol] + Hg2+ [cytosol] -> ADP [cytosol] + H+ [cytosol] + Hg2+ [periplasm] + phosphate [cytosol]

180. Hg2+ diffusion extracellular to periplasm
   Hg2+ [extracellular space] <-> Hg2+ [periplasm]

181. L-histidine diffusion extracellular to periplasm
   L-histidine [extracellular space] <-> L-histidine [periplasm]

182. L-histidine transport via ABC system, periplasmatic, EC 3.6.3.21
   ATP [cytosol] + H2O [cytosol] + L-histidine [periplasm] -> ADP [cytosol] + H+ [cytosol] + L-histidine [cytosol] + phosphate [cytosol]

183. Hypoxanthine diffusion extracellular to periplasm
   Hypoxanthine [extracellular space] <-> Hypoxanthine [periplasm]

184. Hypoxanthine Transport, periplasmatic
   Hypoxanthine [periplasm] <-> Hypoxanthine [cytosol]

185. proton diffusion extracellular to periplasm
   H+ [extracellular space] <-> H+ [periplasm]

186. L-isoleucine diffusion extracellular to periplasm
   L-isoleucine [extracellular space] <-> L-isoleucine [periplasm]

187. L-isoleucine transport via ABC system, periplasmatic
   ATP [cytosol] + H2O [cytosol] + L-isoleucine [periplasm] -> ADP [cytosol] + H+ [cytosol] + L-isoleucine [cytosol] + phosphate [cytosol]

188. L-isoleucine reversible transport via proton symport, periplasmatic
   H+ [periplasm] + L-isoleucine [periplasm] <-> H+ [cytosol] + L-isoleucine [cytosol]

189. Indole diffusion extracellular to periplasm
   Indole [extracellular space] <-> Indole [periplasm]

190. Indole transport via proton symport, reversible, periplasmatic
   H+ [periplasm] + Indole [periplasm] <-> H+ [cytosol] + Indole [cytosol]

191. Kestopentaose (4 fru, 1 glc inulin-type fructo-oligosaccharide) diffusion extracellular to periplasm
   Kestopentaose (4 fru, 1 glc inulin-type fructo-oligosaccharide) [extracellular space] <-> Kestopentaose (4 fru, 1 glc inulin-type fructo-oligosaccharide) [periplasm]

192. Kestotetraose (3 fru, 1 glc inulin-type fructo-oligosaccharide) diffusion extracellular to periplasm
   Kestotetraose (3 fru, 1 glc inulin-type fructo-oligosaccharide) [extracellular space] <-> Kestotetraose (3 fru, 1 glc inulin-type fructo-oligosaccharide) [periplasm]

193. Kestose (2 fru, 1 glc inulin-type fructo-oligosaccharide) diffusion extracellular to periplasm
   Kestose (2 fru, 1 glc inulin-type fructo-oligosaccharide) [extracellular space] <-> Kestose (2 fru, 1 glc inulin-type fructo-oligosaccharide) [periplasm]

194. Lactulose diffusion extracellular to periplasm
   Lactulose [extracellular space] <-> Lactulose [periplasm]

195. D-lactate diffusion extracellular to periplasm
   D-lactate [extracellular space] <-> D-lactate [periplasm]

196. D-Lactate Transport via Proton Symport, periplasmatic
   H+ [periplasm] + D-lactate [periplasm] <-> H+ [cytosol] + D-lactate [cytosol]

197. L-leucine diffusion extracellular to periplasm
   L-leucine [extracellular space] <-> L-leucine [periplasm]

198. L-leucine transport via ABC system, periplasmatic
   ATP [cytosol] + H2O [cytosol] + L-leucine [periplasm] -> ADP [cytosol] + H+ [cytosol] + L-leucine [cytosol] + phosphate [cytosol]

199. L-leucine reversible transport via proton symport, periplasmatic
   H+ [periplasm] + L-leucine [periplasm] <-> H+ [cytosol] + L-leucine [cytosol]

200. L-lysine diffusion extracellular to periplasm
   L-lysine [extracellular space] <-> L-lysine [periplasm]

201. L-lysine transport via ABC system, periplasmatic, EC 3.6.3.21
   ATP [cytosol] + H2O [cytosol] + L-lysine [periplasm] -> ADP [cytosol] + H+ [cytosol] + L-lysine [cytosol] + phosphate [cytosol]

202. L-lysine transport out via proton antiport reversible, periplasmatic
   H+ [periplasm] + L-lysine [cytosol] <-> H+ [cytosol] + L-lysine [periplasm]

203. Glycodeoxycholic Acid diffusion extracellular to periplasm
   Glycodeoxycholic Acid [extracellular space] <-> Glycodeoxycholic Acid [periplasm]

204. Maltohexaose diffusion extracellular to periplasm
   Maltohexaose [extracellular space] <-> Maltohexaose [periplasm]

205. maltohexaose transport via ABC system, periplasmatic
   ATP [cytosol] + H2O [cytosol] + Maltohexaose [periplasm] -> ADP [cytosol] + H+ [cytosol] + Maltohexaose [cytosol] + phosphate [cytosol]

206. maltotriose diffusion extracellular to periplasm
   maltotriose [extracellular space] <-> maltotriose [periplasm]

207. Maltotriose transport via ABC system, periplasmatic, EC 3.6.3
   ATP [cytosol] + H2O [cytosol] + maltotriose [periplasm] -> ADP [cytosol] + H+ [cytosol] + maltotriose [cytosol] + phosphate [cytosol]

208. Maltose diffusion extracellular to periplasm
   Maltose [extracellular space] <-> Maltose [periplasm]

209. maltose transport via ABC system, periplasmatic, EC 3.6.3.19
   ATP [cytosol] + H2O [cytosol] + Maltose [periplasm] -> ADP [cytosol] + H+ [cytosol] + Maltose [cytosol] + phosphate [cytosol]

210. maltose transport via PEP:Pyr PTS, periplasmatic
   Maltose [periplasm] + Phosphoenolpyruvate [cytosol] -> Maltose 6-phosphate [cytosol] + Pyruvate [cytosol]

211. (S)-malate(2-) diffusion extracellular to periplasm
   L-malate [extracellular space] <-> L-malate [periplasm]

212. Malate transport via proton symport (2 H), periplasmatic
   2 H+ [periplasm] + L-malate [periplasm] -> 2 H+ [cytosol] + L-malate [cytosol]

213. D-Mannose diffusion extracellular to periplasm
   D-Mannose [extracellular space] <-> D-Mannose [periplasm]

214. mannose transport via ABC transporter, periplasmatic
   ATP [cytosol] + H2O [cytosol] + D-Mannose [periplasm] -> ADP [cytosol] + H+ [cytosol] + D-Mannose [cytosol] + phosphate [cytosol]

215. D-mannose transport via PEP:Pyr PTS, periplasmatic
   D-Mannose [periplasm] + Phosphoenolpyruvate [cytosol] -> D-Mannose 6-phosphate [cytosol] + Pyruvate [cytosol]

216. L-methionyl-L-alanine diffusion extracellular to periplasm
   L-methionyl-L-alanine [extracellular space] <-> L-methionyl-L-alanine [periplasm]

217. L-methionyl-L-alanine transport via ABC system, periplasmatic
   ATP [cytosol] + H2O [cytosol] + L-methionyl-L-alanine [periplasm] -> ADP [cytosol] + H+ [cytosol] + L-methionyl-L-alanine [cytosol] + phosphate [cytosol]

218. L-methionine-R-sulfoxide diffusion extracellular to periplasm
   L-methionine-R-sulfoxide [extracellular space] <-> L-methionine-R-sulfoxide [periplasm]

219. L-methionine R-oxide transport via ABC system, periplasmatic
   ATP [cytosol] + H2O [cytosol] + L-methionine-R-sulfoxide [periplasm] -> ADP [cytosol] + H+ [cytosol] + L-methionine-R-sulfoxide [cytosol] + phosphate [cytosol]

220. L-Methionine Sulfoxide diffusion extracellular to periplasm
   L-Methionine Sulfoxide [extracellular space] <-> L-Methionine Sulfoxide [periplasm]

221. L-methionine S-oxide transport via ABC system, periplasmatic
   ATP [cytosol] + H2O [cytosol] + L-Methionine Sulfoxide [periplasm] -> ADP [cytosol] + H+ [cytosol] + L-Methionine Sulfoxide [cytosol] + phosphate [cytosol]

222. D-Methionine diffusion extracellular to periplasm
   D-Methionine [extracellular space] <-> D-Methionine [periplasm]

223. D-methionine transport via ABC system, periplasmatic
   ATP [cytosol] + H2O [cytosol] + D-Methionine [periplasm] -> ADP [cytosol] + H+ [cytosol] + D-Methionine [cytosol] + phosphate [cytosol]

224. L-methionine diffusion extracellular to periplasm
   L-methionine [extracellular space] <-> L-methionine [periplasm]

225. L-methionine transport via ABC system, periplasmatic
   ATP [cytosol] + H2O [cytosol] + L-methionine [periplasm] -> ADP [cytosol] + H+ [cytosol] + L-methionine [cytosol] + phosphate [cytosol]

226. magnesium diffusion extracellular to periplasm
   magnesium [extracellular space] <-> magnesium [periplasm]

227. magnesium transport via ABC system, periplasmatic
   ATP [cytosol] + H2O [cytosol] + magnesium [periplasm] -> ADP [cytosol] + H+ [cytosol] + magnesium [cytosol] + phosphate [cytosol]

228. magnesium transport in/out via permease (no H+), periplasmatic
   magnesium [cytosol] <-> magnesium [periplasm]

229. Mn2+ diffusion extracellular to periplasm
   Mn2+ [extracellular space] <-> Mn2+ [periplasm]

230. manganese transport via ABC system, periplasmatic
   ATP [cytosol] + H2O [cytosol] + Mn2+ [periplasm] -> ADP [cytosol] + H+ [cytosol] + Mn2+ [cytosol] + phosphate [cytosol]

231. manganese transport in via proton symport, periplasmatic
   H+ [periplasm] + Mn2+ [periplasm] -> H+ [cytosol] + Mn2+ [cytosol]

232. D-Mannitol diffusion extracellular to periplasm
   D-Mannitol [extracellular space] <-> D-Mannitol [periplasm]

233. mannitol transport via PEP:Pyr PTS, periplasmatic
   D-Mannitol [periplasm] + Phosphoenolpyruvate [cytosol] -> D-Mannitol 1-phosphate [cytosol] + Pyruvate [cytosol]

234. Sodium diffusion extracellular to periplasm
   Sodium [extracellular space] <-> Sodium [periplasm]

235. Sodium Proton Antiporter (H:Na Is 1:1), periplasmatic
   H+ [periplasm] + Sodium [cytosol] <-> H+ [cytosol] + Sodium [periplasm]

236. Transport of Ammonium ion, periplasmatic
   Ammonium [periplasm] <-> Ammonium [cytosol]

237. Ammonium diffusion extracellular to periplasm
   Ammonium [extracellular space] <-> Ammonium [periplasm]

238. nickel diffusion extracellular to periplasm
   nickel [extracellular space] <-> nickel [periplasm]

239. nickel transport via ABC system, periplasmatic
   ATP [cytosol] + H2O [cytosol] + nickel [periplasm] -> ADP [cytosol] + H+ [cytosol] + nickel [cytosol] + phosphate [cytosol]

240. NMN diffusion extracellular to periplasm
   NMN [extracellular space] <-> NMN [periplasm]

241. NMN permease, periplasmatic
   NMN [periplasm] -> NMN [cytosol]

242. Nitrite diffusion extracellular to periplasm
   Nitrite [extracellular space] <-> Nitrite [periplasm]

243. nitrite transport in via proton symport, irreversible, periplasmatic
   H+ [periplasm] + Nitrite [periplasm] -> H+ [cytosol] + Nitrite [cytosol]

244. Nitrate diffusion extracellular to periplasm
   Nitrate [extracellular space] <-> Nitrate [periplasm]

245. nitrate transport in via proton symport, periplasmatic
   H+ [periplasm] + Nitrate [periplasm] -> H+ [cytosol] + Nitrate [cytosol]

246. O2 transport in via diffusion, periplasmatic
   O2 [periplasm] -> O2 [cytosol]

247. O2 diffusion extracellular to periplasm
   O2 [extracellular space] <-> O2 [periplasm]

248. octadecanoate (n-C18:0) diffusion extracellular to periplasm
   octadecanoate (n-C18:0) [extracellular space] <-> octadecanoate (n-C18:0) [periplasm]

249. Octadecanoate transport via proton symport, periplasmatic
   H+ [periplasm] + octadecanoate (n-C18:0) [periplasm] -> H+ [cytosol] + octadecanoate (n-C18:0) [cytosol]

250. Oxalate secretion by diffusion, periplasmatic
   oxalate(2-) [cytosol] -> oxalate(2-) [periplasm]

251. oxalate(2-) diffusion extracellular to periplasm
   oxalate(2-) [extracellular space] <-> oxalate(2-) [periplasm]

252. Lead diffusion extracellular to periplasm
   Lead [extracellular space] <-> Lead [periplasm]

253. Lead (Pb+2) ABC transporter, periplasmatic
   ATP [cytosol] + H2O [cytosol] + Lead [cytosol] -> ADP [cytosol] + H+ [cytosol] + Lead [periplasm] + phosphate [cytosol]

254. Protoheme diffusion extracellular to periplasm
   Protoheme [extracellular space] <-> Protoheme [periplasm]

255. Heme transport via ABC system, periplasmatic
   ATP [cytosol] + H2O [cytosol] + Protoheme [periplasm] -> ADP [cytosol] + H+ [cytosol] + Protoheme [cytosol] + phosphate [cytosol]

256. L-phenylalanine diffusion extracellular to periplasm
   L-phenylalanine [extracellular space] <-> L-phenylalanine [periplasm]

257. L-phenylalanine reversible transport via proton symport, periplasmatic
   H+ [periplasm] + L-phenylalanine [periplasm] <-> H+ [cytosol] + L-phenylalanine [cytosol]

258. phosphate transport via ABC system, periplasmatic
   ATP [cytosol] + H2O [cytosol] + phosphate [periplasm] -> ADP [cytosol] + H+ [cytosol] + 2 phosphate [cytosol]

259. PIt6b irreversible, periplasmatic
   H+ [periplasm] + phosphate [periplasm] -> H+ [cytosol] + phosphate [cytosol]

260. PIt7ir, periplasmatic
   3 Sodium [periplasm] + phosphate [periplasm] -> 3 Sodium [cytosol] + phosphate [cytosol]

261. hydrogenphosphate diffusion extracellular to periplasm
   phosphate [extracellular space] <-> phosphate [periplasm]

262. (R)-Pantothenate diffusion extracellular to periplasm
   (R)-Pantothenate [extracellular space] <-> (R)-Pantothenate [periplasm]

263. Pantothenate sodium symporter, periplasmatic
   Sodium [periplasm] + (R)-Pantothenate [periplasm] -> Sodium [cytosol] + (R)-Pantothenate [cytosol]

264. Diphosphate exporter, periplasmatic
   Diphosphate [cytosol] -> Diphosphate [periplasm]

265. Diphosphate diffusion extracellular to periplasm
   Diphosphate [extracellular space] <-> Diphosphate [periplasm]

266. Phenylpropanoate diffusion extracellular to periplasm
   Phenylpropanoate [extracellular space] <-> Phenylpropanoate [periplasm]

267. 3-phenylpropionate transport via proton symport, reversible, periplasmatic
   H+ [periplasm] + Phenylpropanoate [periplasm] <-> H+ [cytosol] + Phenylpropanoate [cytosol]

268. L-proline diffusion extracellular to periplasm
   L-proline [extracellular space] <-> L-proline [periplasm]

269. Transport of Proline via Pat4, periplasmatic
   L-proline [periplasm] <-> L-proline [cytosol]

270. L-proline transport via ABC system, periplasmatic
   ATP [cytosol] + H2O [cytosol] + L-proline [periplasm] -> ADP [cytosol] + H+ [cytosol] + phosphate [cytosol] + L-proline [cytosol]

271. L proline transport in via proton symport, periplasmatic
   H+ [periplasm] + L-proline [periplasm] -> H+ [cytosol] + L-proline [cytosol]

272. Na+/Proline-L Symporter, periplasmatic
   Sodium [periplasm] + L-proline [periplasm] -> Sodium [cytosol] + L-proline [cytosol]

273. Putrescine diffusion extracellular to periplasm
   Putrescine [extracellular space] <-> Putrescine [periplasm]

274. Putrescine-ABC transport, periplasmatic, EC 3.6.3.31
   ATP [cytosol] + H2O [cytosol] + Putrescine [periplasm] -> ADP [cytosol] + H+ [cytosol] + phosphate [cytosol] + Putrescine [cytosol]

275. putrescine transport in via proton symport, periplasmatic
   H+ [periplasm] + Putrescine [periplasm] -> H+ [cytosol] + Putrescine [cytosol]

276. R406 diffusion extracellular to periplasm
   R406 [extracellular space] <-> R406 [periplasm]

277. R788 (Fostamatinib) diffusion extracellular to periplasm
   R788 (Fostamatinib) [extracellular space] <-> R788 (Fostamatinib) [periplasm]

278. D-ribose diffusion extracellular to periplasm
   D-ribose [extracellular space] <-> D-ribose [periplasm]

279. D-ribose transport via ABC system, periplasmatic, EC 3.6.3.17
   ATP [cytosol] + H2O [cytosol] + D-ribose [periplasm] -> ADP [cytosol] + H+ [cytosol] + phosphate [cytosol] + D-ribose [cytosol]

280. D-ribose transport out via ABC system, periplasmatic
   ATP [cytosol] + H2O [cytosol] + D-ribose [cytosol] -> ADP [cytosol] + H+ [cytosol] + phosphate [cytosol] + D-ribose [periplasm]

281. Salicin diffusion extracellular to periplasm
   Salicin [extracellular space] <-> Salicin [periplasm]

282. salicin transport via PEP:Pyr PTS, periplasmatic
   Phosphoenolpyruvate [cytosol] + Salicin [periplasm] -> Pyruvate [cytosol] + Salicin 6-phosphate [cytosol]

283. D-glucitol diffusion extracellular to periplasm
   D-glucitol [extracellular space] <-> D-glucitol [periplasm]

284. D sorbitol transport via PEPPyr PTS, periplasmatic
   Phosphoenolpyruvate [cytosol] + D-glucitol [periplasm] -> Pyruvate [cytosol] + D-Sorbitol 6-phosphate [cytosol]

285. D-serine diffusion extracellular to periplasm
   D-serine [extracellular space] <-> D-serine [periplasm]

286. d_Serine transport via proton symport, periplasmatic
   H+ [periplasm] + D-serine [periplasm] <-> H+ [cytosol] + D-serine [cytosol]

287. L-serine diffusion extracellular to periplasm
   L-serine [extracellular space] <-> L-serine [periplasm]

288. L-serine reversible transport via proton symport, periplasmatic
   H+ [periplasm] + L-serine [periplasm] <-> H+ [cytosol] + L-serine [cytosol]

289. sulfate diffusion extracellular to periplasm
   sulfate [extracellular space] <-> sulfate [periplasm]

290. sulfate transport in via proton symport, periplasmatic
   H+ [periplasm] + sulfate [periplasm] <-> H+ [cytosol] + sulfate [cytosol]

291. sulfate transport via ABC system, periplasmatic, EC 3.6.3.25
   ATP [cytosol] + H2O [cytosol] + sulfate [periplasm] -> ADP [cytosol] + H+ [cytosol] + phosphate [cytosol] + sulfate [cytosol]

292. Spermidine diffusion extracellular to periplasm
   Spermidine [extracellular space] <-> Spermidine [periplasm]

293. spermidine transport via ABC system, periplasmatic, EC 3.6.3.31
   ATP [cytosol] + H2O [cytosol] + Spermidine [periplasm] -> ADP [cytosol] + H+ [cytosol] + phosphate [cytosol] + Spermidine [cytosol]

294. Sucrose diffusion extracellular to periplasm
   Sucrose [extracellular space] <-> Sucrose [periplasm]

295. sucrose transport via PEP:Pyr PTS, periplasmatic
   Phosphoenolpyruvate [cytosol] + Sucrose [periplasm] -> Pyruvate [cytosol] + Sucrose 6-phosphate [cytosol]

296. Taurine diffusion extracellular to periplasm
   Taurine [extracellular space] <-> Taurine [periplasm]

297. taurine transport via ABC system, periplasmatic, EC 3.6.3.36
   ATP [cytosol] + H2O [cytosol] + Taurine [periplasm] -> ADP [cytosol] + H+ [cytosol] + phosphate [cytosol] + Taurine [cytosol]

298. Taurocholate diffusion extracellular to periplasm
   taurocholate [extracellular space] <-> taurocholate [periplasm]

299. taurochenodeoxycholate diffusion extracellular to periplasm
   taurochenodeoxycholate [extracellular space] <-> taurochenodeoxycholate [periplasm]

300. Taurodeoxycholic acid diffusion extracellular to periplasm
   Taurodeoxycholic acid [extracellular space] <-> Taurodeoxycholic acid [periplasm]

301. Thiamin diffusion extracellular to periplasm
   Thiamin [extracellular space] <-> Thiamin [periplasm]

302. thiamine transport via ABC system, periplasmatic
   ATP [cytosol] + H2O [cytosol] + Thiamin [periplasm] -> ADP [cytosol] + H+ [cytosol] + phosphate [cytosol] + Thiamin [cytosol]

303. L-threonine diffusion extracellular to periplasm
   L-threonine [extracellular space] <-> L-threonine [periplasm]

304. L-threonine reversible transport via proton symport, periplasmatic
   H+ [periplasm] + L-threonine [periplasm] <-> H+ [cytosol] + L-threonine [cytosol]

305. Trimethylamine N-oxide diffusion extracellular to periplasm
   Trimethylamine N-oxide [extracellular space] <-> Trimethylamine N-oxide [periplasm]

306. trimethylamine diffusion extracellular to periplasm
   trimethylamine [extracellular space] <-> trimethylamine [periplasm]

307. Trehalose diffusion extracellular to periplasm
   Trehalose [extracellular space] <-> Trehalose [periplasm]

308. trehalose transport via PEP:Pyr PTS, periplasmatic, EC 2.7.1.69
   Phosphoenolpyruvate [cytosol] + Trehalose [periplasm] -> Pyruvate [cytosol] + alpha,alpha-Trehalose 6-phosphate [cytosol]

309. L-tryptophan diffusion extracellular to periplasm
   L-tryptophan [extracellular space] <-> L-tryptophan [periplasm]

310. L-tryptophan reversible transport via proton symport, periplasmatic
   H+ [periplasm] + L-tryptophan [periplasm] <-> H+ [cytosol] + L-tryptophan [cytosol]

311. thiosulfate(2-) diffusion extracellular to periplasm
   thiosulfate(2-) [extracellular space] <-> thiosulfate(2-) [periplasm]

312. thiosulfate transport via ABC system, periplasmatic, EC 3.6.3.25
   ATP [cytosol] + H2O [cytosol] + thiosulfate(2-) [periplasm] -> ADP [cytosol] + H+ [cytosol] + phosphate [cytosol] + thiosulfate(2-) [cytosol]

313. tetradecanoate (n-C14:0) diffusion extracellular to periplasm
   tetradecanoate (n-C14:0) [extracellular space] <-> tetradecanoate (n-C14:0) [periplasm]

314. Tetradecanoate transport via proton symport, periplasmatic
   H+ [periplasm] + tetradecanoate (n-C14:0) [periplasm] -> H+ [cytosol] + tetradecanoate (n-C14:0) [cytosol]

315. L-tyrosine diffusion extracellular to periplasm
   L-tyrosine [extracellular space] <-> L-tyrosine [periplasm]

316. uracil diffusion extracellular to periplasm
   uracil [extracellular space] <-> uracil [periplasm]

317. uracil transport in via proton symport, periplasmatic
   H+ [periplasm] + uracil [periplasm] -> H+ [cytosol] + uracil [cytosol]

318. Urea diffusion extracellular to periplasm
   Urea [extracellular space] <-> Urea [periplasm]

319. Urea Transport via Facilitate Diffusion, periplasmatic
   Urea [periplasm] <-> Urea [cytosol]

320. L-valine diffusion extracellular to periplasm
   L-valine [extracellular space] <-> L-valine [periplasm]

321. L-valine transport via ABC system, periplasmatic
   ATP [cytosol] + H2O [cytosol] + L-valine [periplasm] -> ADP [cytosol] + H+ [cytosol] + phosphate [cytosol] + L-valine [cytosol]

322. L-valine reversible transport via proton symport, periplasmatic
   H+ [periplasm] + L-valine [periplasm] <-> H+ [cytosol] + L-valine [cytosol]

323. Xanthine diffusion extracellular to periplasm
   Xanthine [extracellular space] <-> Xanthine [periplasm]

324. xanthine transport in via proton symport, periplasmatic
   H+ [periplasm] + Xanthine [periplasm] -> H+ [cytosol] + Xanthine [cytosol]

325. xanthosine diffusion extracellular to periplasm
   xanthosine [extracellular space] <-> xanthosine [periplasm]

326. Xanthosine transport via proton symport (periplasm), periplasmatic
   H+ [periplasm] + xanthosine [periplasm] <-> H+ [cytosol] + xanthosine [cytosol]

327. aldehydo-D-xylose diffusion extracellular to periplasm
   aldehydo-D-xylose [extracellular space] <-> aldehydo-D-xylose [periplasm]

328. D-xylose transport via ABC system, periplasmatic
   ATP [cytosol] + H2O [cytosol] + aldehydo-D-xylose [periplasm] -> ADP [cytosol] + H+ [cytosol] + phosphate [cytosol] + aldehydo-D-xylose [cytosol]

329. D-Xylose Reversible Transport, periplasmatic
   aldehydo-D-xylose [periplasm] <-> aldehydo-D-xylose [cytosol]